Pathway: Biosynthesis of nucleotide sugars - Anaerotignum sp. MB30-C6
KEGG pathway anv01250
Organism: Anaerotignum sp. MB30-C6 (Prokaryotes > Bacteria > Clostridia > Anaerotignum)
Genes are placed on KEGG's reference pathway by orthology. The organism may not use every step.
Class: Pathway map

UDP-MurNAc biosynthesis, Fru-6P => UDP-MurNAc (module M00995, complete in this genome):
(1) D-Fructose 6-phosphate => D-Glucosamine 6-phosphate. L-Glutamine + D-Fructose 6-phosphate <=> L-Glutamate + D-Glucosamine 6-phosphate (R00768, EC 2.6.1.16). Catalysed by glutamine---fructose-6-phosphate transaminase (isomerizing): glmS (RBQ60_13165).
(2) D-Glucosamine 6-phosphate => alpha-D-Glucosamine 1-phosphate. alpha-D-Glucosamine 1-phosphate <=> D-Glucosamine 6-phosphate (R02060, EC 5.4.2.10). Catalysed by phosphoglucosamine mutase: glmM (RBQ60_15040).
(3) alpha-D-Glucosamine 1-phosphate => N-Acetyl-alpha-D-glucosamine 1-phosphate. Acetyl-CoA + alpha-D-Glucosamine 1-phosphate <=> CoA + N-Acetyl-alpha-D-glucosamine 1-phosphate (R05332, EC 2.3.1.157). Catalysed by bifunctional UDP-N-acetylglucosamine pyrophosphorylase / glucosamine-1-phosphate N-acetyltransferase: glmU (RBQ60_01730).
(4) N-Acetyl-alpha-D-glucosamine 1-phosphate => UDP-N-acetyl-alpha-D-glucosamine. UTP + N-Acetyl-alpha-D-glucosamine 1-phosphate <=> Diphosphate + UDP-N-acetyl-alpha-D-glucosamine (R00416, EC 2.7.7.23). Catalysed by bifunctional UDP-N-acetylglucosamine pyrophosphorylase / glucosamine-1-phosphate N-acetyltransferase: glmU.
(5) UDP-N-acetyl-alpha-D-glucosamine => UDP-N-acetyl-3-(1-carboxyvinyl)-D-glucosamine. Phosphoenolpyruvate + UDP-N-acetyl-alpha-D-glucosamine <=> UDP-N-acetyl-3-(1-carboxyvinyl)-D-glucosamine + Orthophosphate (R00660, EC 2.5.1.7). Catalysed by UDP-N-acetylglucosamine 1-carboxyvinyltransferase: RBQ60_01695, murA (RBQ60_10580), murA (RBQ60_13845).
(6) UDP-N-acetyl-3-(1-carboxyvinyl)-D-glucosamine => UDP-N-acetylmuramate. UDP-N-acetylmuramate + NAD+ <=> UDP-N-acetyl-3-(1-carboxyvinyl)-D-glucosamine + NADH + H+ (R03191, EC 1.3.1.98). Catalysed by UDP-N-acetylmuramate dehydrogenase: murB (RBQ60_08245). Alternatively: UDP-N-acetylmuramate + NADP+ <=> UDP-N-acetyl-3-(1-carboxyvinyl)-D-glucosamine + NADPH + H+ (R03192, EC 1.3.1.98). Catalysed by UDP-N-acetylmuramate dehydrogenase: murB.

UDP-Gal biosynthesis, Gal => UDP-Gal (module M00554, complete in this genome):
(1) alpha-D-Galactose => alpha-D-Galactose 1-phosphate. ATP + alpha-D-Galactose <=> ADP + alpha-D-Galactose 1-phosphate (R01092, EC 2.7.1.6). Catalysed by galactokinase: RBQ60_14370.
(2) alpha-D-Galactose 1-phosphate => UDP-alpha-D-galactose. UDP-glucose + alpha-D-Galactose 1-phosphate <=> D-Glucose 1-phosphate + UDP-alpha-D-galactose (R00955, EC 2.7.7.12). Catalysed by UDPglucose--hexose-1-phosphate uridylyltransferase: RBQ60_05340, galT (RBQ60_14360).

UDP-Glc biosynthesis, Glc => UDP-Glc (module M00549, partly present):
(1) alpha-D-Glucose => alpha-D-Glucose 6-phosphate. ATP + alpha-D-Glucose <=> ADP + alpha-D-Glucose 6-phosphate (R01786, EC 2.7.1.2). Catalysed by glucokinase: RBQ60_08825, RBQ60_11530.
(2) alpha-D-Glucose 6-phosphate => D-Glucose 1-phosphate. D-Glucose 1-phosphate <=> alpha-D-Glucose 6-phosphate (R00959, EC 5.4.2.2). Catalysed by phosphoglucomutase: RBQ60_01005.
(3) D-Glucose 1-phosphate => UDP-glucose. Reaction R00289. No gene is listed for this step.

Further reactions:
D-Glucose 1-phosphate => dTDP-glucose. dTTP + D-Glucose 1-phosphate <=> Diphosphate + dTDP-glucose (R02328, EC 2.7.7.24). Catalysed by glucose-1-phosphate thymidylyltransferase: RBQ60_01185.
UDP-glucose <=> UDP-alpha-D-galactose (R00291, EC 5.1.3.2). Catalysed by UDP-glucose 4-epimerase: galE (RBQ60_14365).
D-Glucose 1-phosphate => ADP-glucose. ATP + D-Glucose 1-phosphate <=> Diphosphate + ADP-glucose (R00948, EC 2.7.7.27). Catalysed by glucose-1-phosphate adenylyltransferase: RBQ60_01720, glgD (RBQ60_01725).
alpha-D-Glucose 6-phosphate <=> D-Fructose 6-phosphate (R13199, EC 5.3.1.9). Catalysed by glucose-6-phosphate isomerase: RBQ60_13690.

Modules complete in this genome:
UDP-Gal biosynthesis, Gal => UDP-Gal (M00554)
UDP-GlcNAc biosynthesis, prokaryotes, Fru-6P => UDP-GlcNAc (M00909)
UDP-MurNAc biosynthesis, Fru-6P => UDP-MurNAc (M00995)
